Biosynthesis of amino acids - Pantoea ananatis LMG 5342
KEGG pathway plf01230
Organism: Pantoea ananatis LMG 5342 (Prokaryotes > Bacteria > Enterobacteria > Pantoea)
Projected from a reference pathway through KEGG orthologs, so not all of it need apply to this organism.
Class: Pathway map

This map presents a modular architecture of the biosynthesis pathways of twenty amino acids, which may be viewed as consisting of the core part and its extensions. The core part is the KEGG module for conversion of three-carbon compounds from glyceraldehyde-3P to pyruvate, together with the pathways around serine and glycine. This KEGG module is the most conserved one in the KEGG MODULE database and is found in almost all the completely sequenced genomes. The extensions are the pathways containing the reaction modules RM001, RM033, RM032, and RM002 for biosynthesis of branched-chain amino acids (left) and basic amino acids (bottom), and the pathways for biosynthesis of histidine and aromatic amino acids (top right). It is interesting to note that the so-called essential amino acids that cannot be synthesized in human and other organisms generally appear in these extensions. Furthermore, the bottom extension of basic amino acids appears to be most divergent containing multiple pathways for lysine biosynthesis and multiple gene sets for arginine biosynthesis.

Valine/isoleucine biosynthesis, pyruvate => valine / 2-oxobutanoate => isoleucine (module M00019, complete in this genome):
(1) Pyruvate => (S)-2-Acetolactate. (S)-2-Acetolactate + CO2 <=> 2 Pyruvate (R00226, EC 2.2.1.6). Catalysed by acetolactate synthase I/II/III large subunit: ilvG (PANA5342_0209), ilvI (PANA5342_3603), budB (PANA5342_p10071); acetolactate synthase I/III small subunit: ilvH (PANA5342_3602); acetolactate synthase II small subunit: ilvM (PANA5342_0210).
(2) (S)-2-Acetolactate <=> 3-Hydroxy-3-methyl-2-oxobutanoic acid (R05071, EC 1.1.1.86). Catalysed by ketol-acid reductoisomerase: fabG1 (PANA5342_0215).
(3) 3-Hydroxy-3-methyl-2-oxobutanoic acid => (R)-2,3-Dihydroxy-3-methylbutanoate. (R)-2,3-Dihydroxy-3-methylbutanoate + NADP+ <=> 3-Hydroxy-3-methyl-2-oxobutanoic acid + NADPH + H+ (R04440, EC 1.1.1.86). Catalysed by ketol-acid reductoisomerase: fabG1.
* Alternative to steps 2-3: (S)-2-Acetolactate => (R)-2,3-Dihydroxy-3-methylbutanoate. (R)-2,3-Dihydroxy-3-methylbutanoate + NADP+ <=> (S)-2-Acetolactate + NADPH + H+ (R04439, EC 1.1.1.86). Catalysed by ketol-acid reductoisomerase: fabG1.
(4) (R)-2,3-Dihydroxy-3-methylbutanoate => 3-Methyl-2-oxobutanoic acid. (R)-2,3-Dihydroxy-3-methylbutanoate <=> 3-Methyl-2-oxobutanoic acid + H2O (R04441, EC 4.2.1.9). Catalysed by dihydroxy-acid dehydratase: ilvD (PANA5342_0212).
(5) 3-Methyl-2-oxobutanoic acid <=> L-Valine. L-Valine + 2-Oxoglutarate <=> 3-Methyl-2-oxobutanoic acid + L-Glutamate (R01214, EC 2.6.1.42). Catalysed by branched-chain amino acid aminotransferase: ilvE (PANA5342_0211).
(6) New starting compound: 2-Oxobutanoate => (S)-2-Aceto-2-hydroxybutanoate. Pyruvate + 2-Oxobutanoate <=> (S)-2-Aceto-2-hydroxybutanoate + CO2 (R08648, EC 2.2.1.6). Catalysed by acetolactate synthase I/II/III large subunit: ilvG, ilvI, budB; acetolactate synthase I/III small subunit: ilvH; acetolactate synthase II small subunit: ilvM.
(7) (S)-2-Aceto-2-hydroxybutanoate <=> (R)-3-Hydroxy-3-methyl-2-oxopentanoate (R05069, EC 1.1.1.86). Catalysed by ketol-acid reductoisomerase: fabG1.
(8) (R)-3-Hydroxy-3-methyl-2-oxopentanoate => (R)-2,3-Dihydroxy-3-methylpentanoate. (R)-2,3-Dihydroxy-3-methylpentanoate + NADP+ <=> (R)-3-Hydroxy-3-methyl-2-oxopentanoate + NADPH + H+ (R05068, EC 1.1.1.86). Catalysed by ketol-acid reductoisomerase: fabG1.
(9) (R)-2,3-Dihydroxy-3-methylpentanoate => (S)-3-Methyl-2-oxopentanoic acid. (R)-2,3-Dihydroxy-3-methylpentanoate <=> (S)-3-Methyl-2-oxopentanoic acid + H2O (R05070, EC 4.2.1.9). Catalysed by dihydroxy-acid dehydratase: ilvD.
(10) (S)-3-Methyl-2-oxopentanoic acid <=> L-Isoleucine. L-Isoleucine + 2-Oxoglutarate <=> (S)-3-Methyl-2-oxopentanoic acid + L-Glutamate (R02199, EC 2.6.1.42). Catalysed by branched-chain amino acid aminotransferase: ilvE.

Lysine biosynthesis, succinyl-DAP pathway, aspartate => lysine (module M00016, complete in this genome):
(1) L-Aspartate => 4-Phospho-L-aspartate. ATP + L-Aspartate <=> ADP + 4-Phospho-L-aspartate (R00480, EC 2.7.2.4). Catalysed by aspartate kinase: lysC (PANA5342_4176); bifunctional aspartokinase / homoserine dehydrogenase 1: thrA (PANA5342_3659); bifunctional aspartokinase / homoserine dehydrogenase 2: metL (PANA5342_0189).
(2) 4-Phospho-L-aspartate => L-Aspartate 4-semialdehyde. L-Aspartate 4-semialdehyde + Orthophosphate + NADP+ <=> 4-Phospho-L-aspartate + NADPH + H+ (R02291, EC 1.2.1.11). Catalysed by aspartate-semialdehyde dehydrogenase: asd (PANA5342_0342), PANA5342_2586.
(3) L-Aspartate 4-semialdehyde => (2S,4S)-4-Hydroxy-2,3,4,5-tetrahydrodipicolinate. L-Aspartate 4-semialdehyde + Pyruvate <=> (2S,4S)-4-Hydroxy-2,3,4,5-tetrahydrodipicolinate + H2O (R10147, EC 4.3.3.7). Catalysed by 4-hydroxy-tetrahydrodipicolinate synthase: dapA1 (PANA5342_1236), dapA3 (PANA5342_1515), dapA5 (PANA5342_2642), dapA7 (PANA5342_3750), dapA9 (PANA5342_3934), dapA1 (PANA5342_p10086), dapA3 (PANA5342_p10135), dapA5 (PANA5342_p10147).
(4) (2S,4S)-4-Hydroxy-2,3,4,5-tetrahydrodipicolinate => 2,3,4,5-Tetrahydrodipicolinate. 2,3,4,5-Tetrahydrodipicolinate + NAD+ + H2O <=> (2S,4S)-4-Hydroxy-2,3,4,5-tetrahydrodipicolinate + NADH + H+ (R04198, EC 1.17.1.8). Catalysed by 4-hydroxy-tetrahydrodipicolinate reductase: dapB (PANA5342_3640). Alternatively: 2,3,4,5-Tetrahydrodipicolinate + NADP+ + H2O <=> (2S,4S)-4-Hydroxy-2,3,4,5-tetrahydrodipicolinate + NADPH + H+ (R04199, EC 1.17.1.8). Catalysed by 4-hydroxy-tetrahydrodipicolinate reductase: dapB.
(5) 2,3,4,5-Tetrahydrodipicolinate => N-Succinyl-2-L-amino-6-oxoheptanedioate. Succinyl-CoA + 2,3,4,5-Tetrahydrodipicolinate + H2O <=> CoA + N-Succinyl-2-L-amino-6-oxoheptanedioate (R04365, EC 2.3.1.117). Catalysed by 2,3,4,5-tetrahydropyridine-2,6-dicarboxylate N-succinyltransferase: dapD (PANA5342_3518).
(6) N-Succinyl-2-L-amino-6-oxoheptanedioate => N-Succinyl-LL-2,6-diaminoheptanedioate. N-Succinyl-LL-2,6-diaminoheptanedioate + 2-Oxoglutarate <=> N-Succinyl-2-L-amino-6-oxoheptanedioate + L-Glutamate (R04475, EC 2.6.1.17). Catalysed by acetylornithine/N-succinyldiaminopimelate aminotransferase: PANA5342_0390.
(7) N-Succinyl-LL-2,6-diaminoheptanedioate => LL-2,6-Diaminoheptanedioate. N-Succinyl-LL-2,6-diaminoheptanedioate + H2O <=> Succinate + LL-2,6-Diaminoheptanedioate (R02734, EC 3.5.1.18). Catalysed by succinyl-diaminopimelate desuccinylase: dapE (PANA5342_1243), argE5 (PANA5342_3799).
(8) LL-2,6-Diaminoheptanedioate <=> meso-2,6-Diaminoheptanedioate (R02735, EC 5.1.1.7). Catalysed by diaminopimelate epimerase: dapF (PANA5342_4262).
(9) meso-2,6-Diaminoheptanedioate => L-Lysine. meso-2,6-Diaminoheptanedioate <=> L-Lysine + CO2 (R00451, EC 4.1.1.20). Catalysed by diaminopimelate decarboxylase: lysA (PANA5342_0909).

Methionine biosynthesis, aspartate => homoserine => methionine (module M00017, complete in this genome):
(1) L-Aspartate => 4-Phospho-L-aspartate. Reaction R00480 (lysC, thrA, metL), as in step 1 of module M00016.
(2) 4-Phospho-L-aspartate => L-Aspartate 4-semialdehyde. Reaction R02291 (asd, PANA5342_2586), as in step 2 of module M00016.
(3) L-Aspartate 4-semialdehyde => L-Homoserine. L-Homoserine + NAD+ <=> L-Aspartate 4-semialdehyde + NADH + H+ (R01773, EC 1.1.1.3). Catalysed by bifunctional aspartokinase / homoserine dehydrogenase 1: thrA; bifunctional aspartokinase / homoserine dehydrogenase 2: metL. Alternatively: L-Homoserine + NADP+ <=> L-Aspartate 4-semialdehyde + NADPH + H+ (R01775, EC 1.1.1.3). Catalysed by bifunctional aspartokinase / homoserine dehydrogenase 1: thrA; bifunctional aspartokinase / homoserine dehydrogenase 2: metL.
(4) L-Homoserine => O-Succinyl-L-homoserine. Succinyl-CoA + L-Homoserine <=> CoA + O-Succinyl-L-homoserine (R01777, EC 2.3.1.46). Catalysed by homoserine O-succinyltransferase/O-acetyltransferase: metA (PANA5342_4192).
(5) O-Succinyl-L-homoserine => L-Cystathionine. O-Succinyl-L-homoserine + L-Cysteine <=> L-Cystathionine + Succinate (R03260, EC 2.5.1.48). Catalysed by cystathionine gamma-synthase: metB (PANA5342_0188).
(6) From the product of step 3: L-Homoserine => O-Phospho-L-homoserine. ATP + L-Homoserine <=> ADP + O-Phospho-L-homoserine (R01771, EC 2.7.1.39). Catalysed by homoserine kinase: thrB (PANA5342_3658).
(7) O-Phospho-L-homoserine => L-Cystathionine. Reaction R13363. No gene is listed for this step.
(8) L-Cystathionine => L-Homocysteine. L-Cystathionine + H2O <=> L-Homocysteine + Ammonia + Pyruvate (R01286, EC 4.4.1.13). Catalysed by cysteine-S-conjugate beta-lyase: metC (PANA5342_0709); cysteine-S-conjugate beta-lyase: patB (PANA5342_1948).
(9) L-Homocysteine => L-Methionine. 5-Methyltetrahydrofolate + L-Homocysteine <=> Tetrahydrofolate + L-Methionine (R00946, EC 2.1.1.13). Catalysed by 5-methyltetrahydrofolate--homocysteine methyltransferase: metH (PANA5342_4183). Alternatively: 5-Methyltetrahydropteroyltri-L-glutamate + L-Homocysteine <=> Tetrahydropteroyltri-L-glutamate + L-Methionine (R04405, EC 2.1.1.14). Catalysed by 5-methyltetrahydropteroyltriglutamate--homocysteine methyltransferase: metE1 (PANA5342_2609), metE3 (PANA5342_4241).

Histidine biosynthesis, PRPP => histidine (module M00026, complete in this genome):
(1) 5-Phospho-alpha-D-ribose 1-diphosphate => 1-(5-Phospho-D-ribosyl)-ATP. 1-(5-Phospho-D-ribosyl)-ATP + Diphosphate <=> ATP + 5-Phospho-alpha-D-ribose 1-diphosphate (R01071, EC 2.4.2.17). Catalysed by ATP phosphoribosyltransferase: hisG (PANA5342_1619).
(2) 1-(5-Phospho-D-ribosyl)-ATP => Phosphoribosyl-AMP. 1-(5-Phospho-D-ribosyl)-ATP + H2O <=> Phosphoribosyl-AMP + Diphosphate (R04035, EC 3.6.1.31). Catalysed by phosphoribosyl-AMP cyclohydrolase / phosphoribosyl-ATP pyrophosphohydrolase: hisI (PANA5342_1612).
(3) Phosphoribosyl-AMP => 5-(5-Phospho-D-ribosylaminoformimino)-1-(5-phosphoribosyl)-imidazole-4-carboxamide. Phosphoribosyl-AMP + H2O <=> 5-(5-Phospho-D-ribosylaminoformimino)-1-(5-phosphoribosyl)-imidazole-4-carboxamide (R04037, EC 3.5.4.19). Catalysed by phosphoribosyl-AMP cyclohydrolase / phosphoribosyl-ATP pyrophosphohydrolase: hisI.
(4) 5-(5-Phospho-D-ribosylaminoformimino)-1-(5-phosphoribosyl)-imidazole-4-carboxamide <=> N-(5'-Phospho-D-1'-ribulosylformimino)-5-amino-1-(5''-phospho-D-ribosyl)-4-imidazolecarboxamide (R04640, EC 5.3.1.16). Catalysed by phosphoribosylformimino-5-aminoimidazole carboxamide ribotide isomerase: hisA (PANA5342_1614).
(5) N-(5'-Phospho-D-1'-ribulosylformimino)-5-amino-1-(5''-phospho-D-ribosyl)-4-imidazolecarboxamide => D-erythro-1-(Imidazol-4-yl)glycerol 3-phosphate. N-(5'-Phospho-D-1'-ribulosylformimino)-5-amino-1-(5''-phospho-D-ribosyl)-4-imidazolecarboxamide + L-Glutamine <=> D-erythro-1-(Imidazol-4-yl)glycerol 3-phosphate + 1-(5'-Phosphoribosyl)-5-amino-4-imidazolecarboxamide + L-Glutamate (R04558, EC 4.3.2.10). Catalysed by imidazole glycerol-phosphate synthase subunit HisF: hisF (PANA5342_1613); imidazole glycerol-phosphate synthase subunit HisH: hisH (PANA5342_1615).
(6) D-erythro-1-(Imidazol-4-yl)glycerol 3-phosphate => 3-(Imidazol-4-yl)-2-oxopropyl phosphate. D-erythro-1-(Imidazol-4-yl)glycerol 3-phosphate <=> 3-(Imidazol-4-yl)-2-oxopropyl phosphate + H2O (R03457, EC 4.2.1.19). Catalysed by imidazoleglycerol-phosphate dehydratase / histidinol-phosphatase: hisB (PANA5342_1616).
(7) 3-(Imidazol-4-yl)-2-oxopropyl phosphate => L-Histidinol phosphate. L-Histidinol phosphate + 2-Oxoglutarate <=> 3-(Imidazol-4-yl)-2-oxopropyl phosphate + L-Glutamate (R03243, EC 2.6.1.9). Catalysed by histidinol-phosphate aminotransferase: hisC (PANA5342_1617).
(8) L-Histidinol phosphate => L-Histidinol. L-Histidinol phosphate + H2O <=> L-Histidinol + Orthophosphate (R03013, EC 3.1.3.15). Catalysed by imidazoleglycerol-phosphate dehydratase / histidinol-phosphatase: hisB; histidinol-phosphatase: PANA5342_2978.
(9) L-Histidinol => L-Histidinal. L-Histidinol + NAD+ <=> L-Histidinal + NADH + H+ (R03012, EC 1.1.1.23). Catalysed by histidinol dehydrogenase: hisD (PANA5342_1618).
(10) L-Histidinal => L-Histidine. L-Histidinal + H2O + NAD+ <=> L-Histidine + NADH + H+ (R01163, EC 1.1.1.23). Catalysed by histidinol dehydrogenase: hisD.

Shikimate pathway, phosphoenolpyruvate + erythrose-4P => chorismate (module M00022, complete in this genome):
(1) Phosphoenolpyruvate + D-Erythrose 4-phosphate => 2-Dehydro-3-deoxy-D-arabino-heptonate 7-phosphate. Phosphoenolpyruvate + D-Erythrose 4-phosphate + H2O <=> 2-Dehydro-3-deoxy-D-arabino-heptonate 7-phosphate + Orthophosphate (R01826, EC 2.5.1.54). Catalysed by 3-deoxy-7-phosphoheptulonate synthase: aroF (PANA5342_1018), aroH (PANA5342_2507), aroG (PANA5342_3089).
(2) 2-Dehydro-3-deoxy-D-arabino-heptonate 7-phosphate => 3-Dehydroquinate. 2-Dehydro-3-deoxy-D-arabino-heptonate 7-phosphate <=> 3-Dehydroquinate + Orthophosphate (R03083, EC 4.2.3.4). Catalysed by 3-dehydroquinate synthase: aroB (PANA5342_0377).
(3) 3-Dehydroquinate => 3-Dehydroshikimate. 3-Dehydroquinate <=> 3-Dehydroshikimate + H2O (R03084, EC 4.2.1.10). Catalysed by 3-dehydroquinate dehydratase I: aroD (PANA5342_3612); 3-dehydroquinate dehydratase II: aroQ (PANA5342_0473).
(4) 3-Dehydroshikimate => Shikimate. Shikimate + NADP+ <=> 3-Dehydroshikimate + NADPH + H+ (R02413, EC 1.1.1.25). Catalysed by shikimate dehydrogenase: aroE1 (PANA5342_0459).
(5) Shikimate => Shikimate 3-phosphate. ATP + Shikimate <=> ADP + Shikimate 3-phosphate (R02412, EC 2.7.1.71). Catalysed by shikimate kinase: aroK (PANA5342_0376), aroL (PANA5342_3358).
(6) Shikimate 3-phosphate => 5-O-(1-Carboxyvinyl)-3-phosphoshikimate. Phosphoenolpyruvate + Shikimate 3-phosphate <=> Orthophosphate + 5-O-(1-Carboxyvinyl)-3-phosphoshikimate (R03460, EC 2.5.1.19). Catalysed by 3-phosphoshikimate 1-carboxyvinyltransferase: aroA (PANA5342_2927).
(7) 5-O-(1-Carboxyvinyl)-3-phosphoshikimate => Chorismate. 5-O-(1-Carboxyvinyl)-3-phosphoshikimate <=> Chorismate + Orthophosphate (R01714, EC 4.2.3.5). Catalysed by chorismate synthase: aroC (PANA5342_1366).

Tryptophan biosynthesis, chorismate => tryptophan (module M00023, complete in this genome):
(1) Chorismate => Anthranilate. Chorismate + Ammonia <=> Anthranilate + Pyruvate + H2O (R00985, EC 4.1.3.27). Catalysed by anthranilate synthase component I: trpE (PANA5342_2107); anthranilate synthase component II: trpG (PANA5342_2106). Alternatively: Chorismate + L-Glutamine <=> Anthranilate + Pyruvate + L-Glutamate (R00986, EC 4.1.3.27). Catalysed by anthranilate synthase component I: trpE; anthranilate synthase component II: trpG.
(2) Anthranilate => N-(5-Phospho-D-ribosyl)anthranilate. N-(5-Phospho-D-ribosyl)anthranilate + Diphosphate <=> Anthranilate + 5-Phospho-alpha-D-ribose 1-diphosphate (R01073, EC 2.4.2.18). Catalysed by anthranilate phosphoribosyltransferase: trpD (PANA5342_2105).
(3) N-(5-Phospho-D-ribosyl)anthranilate <=> 1-(2-Carboxyphenylamino)-1-deoxy-D-ribulose 5-phosphate (R03509, EC 5.3.1.24). Catalysed by indole-3-glycerol phosphate synthase / phosphoribosylanthranilate isomerase: trpC (PANA5342_2104).
(4) 1-(2-Carboxyphenylamino)-1-deoxy-D-ribulose 5-phosphate => Indoleglycerol phosphate. 1-(2-Carboxyphenylamino)-1-deoxy-D-ribulose 5-phosphate <=> Indoleglycerol phosphate + CO2 + H2O (R03508, EC 4.1.1.48). Catalysed by indole-3-glycerol phosphate synthase / phosphoribosylanthranilate isomerase: trpC.
(5) Indoleglycerol phosphate => L-Tryptophan. L-Serine + Indoleglycerol phosphate <=> L-Tryptophan + D-Glyceraldehyde 3-phosphate + H2O (R02722, EC 4.2.1.20). Catalysed by tryptophan synthase alpha chain: trpA (PANA5342_2102); tryptophan synthase beta chain: trpB (PANA5342_2103).

Glycolysis, core module involving three-carbon compounds (module M00002, complete in this genome):
(1) Glycerone phosphate <=> D-Glyceraldehyde 3-phosphate. D-Glyceraldehyde 3-phosphate <=> Glycerone phosphate (R01015, EC 5.3.1.1). Catalysed by triosephosphate isomerase (TIM): tpiA (PANA5342_0170).
(2) D-Glyceraldehyde 3-phosphate <=> 3-Phospho-D-glyceroyl phosphate. D-Glyceraldehyde 3-phosphate + Orthophosphate + NAD+ <=> 3-Phospho-D-glyceroyl phosphate + NADH + H+ (R01061, EC 1.2.1.12). Catalysed by glyceraldehyde 3-phosphate dehydrogenase (phosphorylating): gapA (PANA5342_2061).
(3) 3-Phospho-D-glyceroyl phosphate <=> 3-Phospho-D-glycerate. ATP + 3-Phospho-D-glycerate <=> ADP + 3-Phospho-D-glyceroyl phosphate (R01512, EC 2.7.2.3). Catalysed by phosphoglycerate kinase: pgk (PANA5342_0871).
(4) 3-Phospho-D-glycerate <=> 2-Phospho-D-glycerate. 2-Phospho-D-glycerate <=> 3-Phospho-D-glycerate (R01518, EC 5.4.2.11). Catalysed by 2,3-bisphosphoglycerate-dependent phosphoglycerate mutase: gpmA1 (PANA5342_3088), gpmA3 (PANA5342_3946); 2,3-bisphosphoglycerate-dependent phosphoglycerate mutase: gpmB (PANA5342_3664).
(5) 2-Phospho-D-glycerate <=> Phosphoenolpyruvate. 2-Phospho-D-glycerate <=> Phosphoenolpyruvate + H2O (R00658, EC 4.2.1.11). Catalysed by enolase 1/2/3: eno1 (PANA5342_0958), eno3 (PANA5342_3945).
(6) Phosphoenolpyruvate => Pyruvate. ATP + Pyruvate <=> ADP + Phosphoenolpyruvate (R00200, EC 2.7.1.40). Catalysed by pyruvate kinase: pykA (PANA5342_1971), pykF (PANA5342_2490).

Ornithine biosynthesis, glutamate => ornithine (module M00028, complete in this genome):
(1) L-Glutamate => N-Acetyl-L-glutamate. Acetyl-CoA + L-Glutamate <=> CoA + N-Acetyl-L-glutamate (R00259, EC 2.3.1.1). Catalysed by amino-acid N-acetyltransferase: argA (PANA5342_0927).
(2) N-Acetyl-L-glutamate => N-Acetyl-L-glutamate 5-phosphate. ATP + N-Acetyl-L-glutamate <=> ADP + N-Acetyl-L-glutamate 5-phosphate (R02649, EC 2.7.2.8). Catalysed by acetylglutamate kinase: argB (PANA5342_0195).
(3) N-Acetyl-L-glutamate 5-phosphate => N-Acetyl-L-glutamate 5-semialdehyde. N-Acetyl-L-glutamate 5-semialdehyde + Orthophosphate + NADP+ <=> N-Acetyl-L-glutamate 5-phosphate + NADPH + H+ (R03443, EC 1.2.1.38). Catalysed by N-acetyl-gamma-glutamyl-phosphate reductase: argC (PANA5342_0194).
(4) N-Acetyl-L-glutamate 5-semialdehyde => N-Acetylornithine. N-Acetylornithine + 2-Oxoglutarate <=> N-Acetyl-L-glutamate 5-semialdehyde + L-Glutamate (R02283, EC 2.6.1.11). Catalysed by acetylornithine/N-succinyldiaminopimelate aminotransferase: PANA5342_0390.
(5) N-Acetylornithine => L-Ornithine. N-Acetylornithine + H2O <=> Acetate + L-Ornithine (R00669, EC 3.5.1.16). Catalysed by acetylornithine deacetylase: argE1 (PANA5342_0193), argE3 (PANA5342_3455).

Pentose phosphate pathway, non-oxidative phase, fructose-6P => ribose-5P (module M00007, complete in this genome):
(1) D-Fructose 6-phosphate + D-Glyceraldehyde 3-phosphate <=> D-Erythrose 4-phosphate + D-Xylulose 5-phosphate (R01067, EC 2.2.1.1). Catalysed by transketolase: tktA1 (PANA5342_0869), tktA3 (PANA5342_1267), tktA5 (PANA5342_2674), tktB (PANA5342_2675).
(2) D-Erythrose 4-phosphate + D-Fructose 6-phosphate <=> Sedoheptulose 7-phosphate + D-Glyceraldehyde 3-phosphate. Sedoheptulose 7-phosphate + D-Glyceraldehyde 3-phosphate <=> D-Erythrose 4-phosphate + D-Fructose 6-phosphate (R08575, EC 2.2.1.2). Catalysed by transaldolase: talA (PANA5342_1268), talB (PANA5342_3655).
(3) Sedoheptulose 7-phosphate + D-Glyceraldehyde 3-phosphate <=> D-Ribose 5-phosphate + D-Xylulose 5-phosphate (R01641, EC 2.2.1.1). Catalysed by transketolase: tktA1, tktA3, tktA5, tktB.
(4) D-Xylulose 5-phosphate <=> D-Ribulose 5-phosphate. D-Ribulose 5-phosphate <=> D-Xylulose 5-phosphate (R01529, EC 5.1.3.1). Catalysed by ribulose-phosphate 3-epimerase: rpe (PANA5342_0380).
(5) D-Ribulose 5-phosphate <=> D-Ribose 5-phosphate. D-Ribose 5-phosphate <=> D-Ribulose 5-phosphate (R01056, EC 5.3.1.6). Catalysed by ribose 5-phosphate isomerase A: rpiA (PANA5342_0880).

Serine biosynthesis, glycerate-3P => serine (module M00020, complete in this genome):
(1) 3-Phospho-D-glycerate <=> 3-Phosphonooxypyruvate. 3-Phospho-D-glycerate + NAD+ <=> 3-Phosphonooxypyruvate + NADH + H+ (R01513, EC 1.1.1.95). Catalysed by D-3-phosphoglycerate dehydrogenase / 2-oxoglutarate reductase: serA (PANA5342_0882), PANA5342_1075, PANA5342_1093, PANA5342_2617.
(2) 3-Phosphonooxypyruvate <=> O-Phospho-L-serine. O-Phospho-L-serine + 2-Oxoglutarate <=> 3-Phosphonooxypyruvate + L-Glutamate (R04173, EC 2.6.1.52). Catalysed by phosphoserine aminotransferase: serC (PANA5342_2928).
(3) O-Phospho-L-serine => L-Serine. O-Phospho-L-serine + H2O <=> L-Serine + Orthophosphate (R00582, EC 3.1.3.3). Catalysed by phosphoserine phosphatase: serB (PANA5342_3698).

Phenylalanine biosynthesis, chorismate => phenylpyruvate => phenylalanine (module M00024, complete in this genome):
(1) Chorismate <=> Prephenate (R01715, EC 5.4.99.5). Catalysed by chorismate mutase: aroQ (PANA5342_p10129); chorismate mutase / prephenate dehydratase: pheA (PANA5342_1020); chorismate mutase / prephenate dehydrogenase: tyrA (PANA5342_1019).
(2) Prephenate => Phenylpyruvate. Prephenate <=> Phenylpyruvate + H2O + CO2 (R01373, EC 4.2.1.51, 4.2.1.91). Catalysed by cyclohexadienyl dehydratase: pheC (PANA5342_0693); chorismate mutase / prephenate dehydratase: pheA.
(3) Phenylpyruvate => L-Phenylalanine. L-Phenylalanine + 2-Oxoglutarate <=> Phenylpyruvate + L-Glutamate (R00694, EC 2.6.1.1, 2.6.1.57, 2.6.1.9). Catalysed by aspartate aminotransferase: PANA5342_2588; aspartate aminotransferase: aspC (PANA5342_2909); histidinol-phosphate aminotransferase: hisC; aromatic-amino-acid transaminase: tyrB (PANA5342_4154).

Tyrosine biosynthesis, chorismate => HPP => tyrosine (module M00025, complete in this genome):
(1) Chorismate => Prephenate. Reaction R01715 (aroQ, pheA, tyrA), as in step 1 of module M00024.
(2) Prephenate => 3-(4-Hydroxyphenyl)pyruvate. Prephenate + NAD+ <=> 3-(4-Hydroxyphenyl)pyruvate + CO2 + NADH + H+ (R01728, EC 1.3.1.12). Catalysed by chorismate mutase / prephenate dehydrogenase: tyrA.
(3) 3-(4-Hydroxyphenyl)pyruvate => L-Tyrosine. L-Tyrosine + 2-Oxoglutarate <=> 3-(4-Hydroxyphenyl)pyruvate + L-Glutamate (R00734, EC 2.6.1.1, 2.6.1.57, 2.6.1.9). Catalysed by aspartate aminotransferase: PANA5342_2588; aspartate aminotransferase: aspC; histidinol-phosphate aminotransferase: hisC; aromatic-amino-acid transaminase: tyrB.

Citrate cycle, first carbon oxidation, oxaloacetate => 2-oxoglutarate (module M00010, complete in this genome):
(1) Oxaloacetate + Acetyl-CoA => Citrate. Citrate + CoA <=> Acetyl-CoA + H2O + Oxaloacetate (R00351, EC 2.3.3.1). Catalysed by citrate synthase: gltA (PANA5342_3119).
(2) Citrate => Isocitrate. Citrate <=> cis-Aconitate + H2O (R01325, EC 4.2.1.3). Catalysed by aconitate hydratase: acnA (PANA5342_2120); aconitate hydratase 2 / 2-methylisocitrate dehydratase: acnB (PANA5342_3562). Then: Isocitrate <=> cis-Aconitate + H2O (R01900, EC 4.2.1.3). Catalysed by aconitate hydratase: acnA; aconitate hydratase 2 / 2-methylisocitrate dehydratase: acnB. Alternatively: Citrate <=> Isocitrate (R01324, EC 4.2.1.3). Catalysed by aconitate hydratase: acnA; aconitate hydratase 2 / 2-methylisocitrate dehydratase: acnB.
(3) Isocitrate => 2-Oxoglutarate. Isocitrate + NADP+ <=> Oxalosuccinate + NADPH + H+ (R01899, EC 1.1.1.42). Catalysed by isocitrate dehydrogenase: icdA (PANA5342_2705). Then: Oxalosuccinate <=> 2-Oxoglutarate + CO2 (R00268, EC 1.1.1.42). Catalysed by isocitrate dehydrogenase: icdA. Alternatively: Isocitrate + NADP+ <=> 2-Oxoglutarate + CO2 + NADPH + H+ (R00267, EC 1.1.1.42). Catalysed by isocitrate dehydrogenase: icdA.

Proline biosynthesis, glutamate => proline (module M00015, complete in this genome):
(1) L-Glutamate => L-Glutamyl 5-phosphate. ATP + L-Glutamate <=> ADP + L-Glutamyl 5-phosphate (R00239, EC 2.7.2.11). Catalysed by glutamate 5-kinase: proB (PANA5342_3415).
(2) L-Glutamyl 5-phosphate => L-Glutamate 5-semialdehyde. L-Glutamate 5-semialdehyde + Orthophosphate + NADP+ <=> L-Glutamyl 5-phosphate + NADPH + H+ (R03313, EC 1.2.1.41). Catalysed by glutamate-5-semialdehyde dehydrogenase: proA (PANA5342_3414).
(3) L-Glutamate 5-semialdehyde => (S)-1-Pyrroline-5-carboxylate. L-Glutamate 5-semialdehyde <=> (S)-1-Pyrroline-5-carboxylate + H2O (R03314). Non-enzymatic.
(4) (S)-1-Pyrroline-5-carboxylate => L-Proline. L-Proline + NADP+ <=> (S)-1-Pyrroline-5-carboxylate + NADPH + H+ (R01251, EC 1.5.1.2). Catalysed by pyrroline-5-carboxylate reductase: proC (PANA5342_3362).

Arginine biosynthesis, ornithine => arginine (module M00844, complete in this genome):
(1) Carbamoyl phosphate + L-Ornithine => L-Citrulline. Carbamoyl phosphate + L-Ornithine <=> Orthophosphate + L-Citrulline (R01398, EC 2.1.3.3). Catalysed by ornithine carbamoyltransferase: argI (PANA5342_3809).
(2) L-Citrulline + L-Aspartate => N-(L-Arginino)succinate. ATP + L-Citrulline + L-Aspartate <=> AMP + Diphosphate + N-(L-Arginino)succinate (R01954, EC 6.3.4.5). Catalysed by argininosuccinate synthase: argG (PANA5342_0196).
(3) N-(L-Arginino)succinate => L-Arginine + Fumarate. N-(L-Arginino)succinate <=> Fumarate + L-Arginine (R01086, EC 4.3.2.1). Catalysed by argininosuccinate lyase: argH (PANA5342_0197).

Cysteine biosynthesis, serine => cysteine (module M00021, complete in this genome):
(1) L-Serine => O-Acetyl-L-serine. L-Serine + Acetyl-CoA <=> O-Acetyl-L-serine + CoA (R00586, EC 2.3.1.30). Catalysed by serine O-acetyltransferase: cysE (PANA5342_0159).
(2) O-Acetyl-L-serine + Hydrogen sulfide => L-Cysteine. O-Acetyl-L-serine + Hydrogen sulfide <=> L-Cysteine + Acetate (R00897, EC 2.5.1.47). Catalysed by cysteine synthase: cysK (PANA5342_1286).

Isoleucine biosynthesis, pyruvate => 2-oxobutanoate (module M00535, partly present):
(1) Pyruvate => (R)-2-Methylmalate. Reaction R07399. No gene is listed for this step.
(2) (R)-2-Methylmalate => 2-Methylmaleate. (R)-2-Methylmalate <=> 2-Methylmaleate + H2O (R03896, EC 4.2.1.35). Catalysed by 3-isopropylmalate/(R)-2-methylmalate dehydratase large subunit: PANA5342_0780, leuC (PANA5342_3606); 3-isopropylmalate/(R)-2-methylmalate dehydratase small subunit: leuD (PANA5342_3607).
(3) 2-Methylmaleate => D-erythro-3-Methylmalate. 2-Methylmaleate + H2O <=> D-erythro-3-Methylmalate (R03898, EC 4.2.1.35). Catalysed by 3-isopropylmalate/(R)-2-methylmalate dehydratase large subunit: PANA5342_0780, leuC; 3-isopropylmalate/(R)-2-methylmalate dehydratase small subunit: leuD.
(4) D-erythro-3-Methylmalate => 2-Oxobutanoate. 2-Oxobutanoate + CO2 + NADH + H+ <=> D-erythro-3-Methylmalate + NAD+ (R00994, EC 1.1.1.85). Catalysed by 3-isopropylmalate dehydrogenase: leuB (PANA5342_3605).

Cysteine biosynthesis, methionine => cysteine (module M00609, partly present):
(1) L-Methionine => S-Adenosyl-L-methionine. Orthophosphate + Diphosphate + S-Adenosyl-L-methionine <=> ATP + L-Methionine + H2O (R00177, EC 2.5.1.6). Catalysed by S-adenosylmethionine synthetase: metK (PANA5342_0864).
(2) S-Adenosyl-L-methionine => S-Adenosyl-L-homocysteine. Reaction R10404. No gene is listed for this step.
(3) S-Adenosyl-L-homocysteine => S-Ribosyl-L-homocysteine. S-Adenosyl-L-homocysteine + H2O <=> S-Ribosyl-L-homocysteine + Adenine (R00194, EC 3.2.2.9). Catalysed by adenosylhomocysteine nucleosidase: pfs (PANA5342_3524).
(4) S-Ribosyl-L-homocysteine => L-Homocysteine. S-Ribosyl-L-homocysteine <=> (S)-4,5-Dihydroxypentane-2,3-dione + L-Homocysteine (R01291, EC 4.4.1.21). Catalysed by S-ribosylhomocysteine lyase: luxS (PANA5342_1008).
(5) L-Homocysteine => L-Cystathionine. Reaction R10305. No gene is listed for this step.
(6) L-Cystathionine => L-Cysteine. Reaction R01001. No gene is listed for this step.

Formaldehyde assimilation, ribulose monophosphate pathway (module M00345, partly present):
(1) D-Ribulose 5-phosphate + Formaldehyde <=> D-arabino-Hex-3-ulose 6-phosphate. Reaction R05338. No gene is listed for this step.
(2) D-arabino-Hex-3-ulose 6-phosphate <=> D-Fructose 6-phosphate. Reaction R05339. No gene is listed for this step.
(3) D-Fructose 6-phosphate <=> D-Fructose 1,6-bisphosphate. ATP + D-Fructose 6-phosphate <=> ADP + D-Fructose 1,6-bisphosphate (R00756, EC 2.7.1.11). Catalysed by 6-phosphofructokinase 1: pfkA1 (PANA5342_0167), pfkA3 (PANA5342_2335).
(4) D-Fructose 1,6-bisphosphate <=> D-Glyceraldehyde 3-phosphate. D-Fructose 1,6-bisphosphate <=> Glycerone phosphate + D-Glyceraldehyde 3-phosphate (R01068, EC 4.1.2.13). Catalysed by fructose-bisphosphate aldolase, class II: cbbA (PANA5342_0635), fba1 (PANA5342_0694), fba3 (PANA5342_0695), fbaA1 (PANA5342_0872), PANA5342_1713, fbaA3 (PANA5342_2332).

Further reactions:
* N-Acetyl-L-citrulline => L-Citrulline. N-Acetyl-L-citrulline + H2O <=> Acetate + L-Citrulline (R09107, EC 3.5.1.16). Catalysed by acetylornithine deacetylase: argE1, argE3.
* L-Threonine => 2-Oxobutanoate. L-Threonine <=> 2-Oxobutanoate + Ammonia (R00996, EC 4.3.1.19). Catalysed by threonine dehydratase: ilvA (PANA5342_0213), tdcB1 (PANA5342_0581), tdcB3 (PANA5342_3423).
* O-Phospho-L-homoserine => L-Threonine. O-Phospho-L-homoserine + H2O <=> L-Threonine + Orthophosphate (R01466, EC 4.2.3.1). Catalysed by threonine synthase: thrC (PANA5342_3657).
* Prephenate => L-Arogenate. Oxaloacetate + L-Arogenate <=> L-Aspartate + Prephenate (R01731, EC 2.6.1.57). Catalysed by aromatic-amino-acid transaminase: tyrB.
* L-Arogenate => L-Phenylalanine. L-Arogenate <=> L-Phenylalanine + H2O + CO2 (R00691, EC 4.2.1.51, 4.2.1.91). Catalysed by cyclohexadienyl dehydratase: pheC; chorismate mutase / prephenate dehydratase: pheA.
* D-Ribose 5-phosphate => 5-Phospho-alpha-D-ribose 1-diphosphate. ATP + D-Ribose 5-phosphate <=> AMP + 5-Phospho-alpha-D-ribose 1-diphosphate (R01049, EC 2.7.6.1). Catalysed by ribose-phosphate pyrophosphokinase: prsA (PANA5342_2576).
* L-Aspartate 4-semialdehyde => L-2,4-Diaminobutanoate. L-Glutamate + L-Aspartate 4-semialdehyde <=> 2-Oxoglutarate + L-2,4-Diaminobutanoate (R06977, EC 2.6.1.76). Catalysed by diaminobutyrate-2-oxoglutarate transaminase: dat (PANA5342_p10265).
* 3-Methyl-2-oxobutanoic acid => alpha-Isopropylmalate. alpha-Isopropylmalate + CoA <=> Acetyl-CoA + 3-Methyl-2-oxobutanoic acid + H2O (R01213, EC 2.3.3.13). Catalysed by 2-isopropylmalate synthase: leuA1 (PANA5342_2345), leuA3 (PANA5342_3604).
* alpha-Isopropylmalate => (2R,3S)-3-Isopropylmalate. (2R,3S)-3-Isopropylmalate <=> alpha-Isopropylmalate (R10170, EC 4.2.1.33). Catalysed by 3-isopropylmalate/(R)-2-methylmalate dehydratase large subunit: PANA5342_0780, leuC; 3-isopropylmalate/(R)-2-methylmalate dehydratase small subunit: leuD.
* (2R,3S)-3-Isopropylmalate => 4-Methyl-2-oxopentanoate. (2R,3S)-3-Isopropylmalate + NAD+ <=> 4-Methyl-2-oxopentanoate + CO2 + NADH + H+ (R10052, EC 1.1.1.85). Catalysed by 3-isopropylmalate dehydrogenase: leuB.
* L-Aspartate <=> Oxaloacetate. L-Aspartate + 2-Oxoglutarate <=> Oxaloacetate + L-Glutamate (R00355, EC 2.6.1.1). Catalysed by aspartate aminotransferase: PANA5342_2588; aspartate aminotransferase: aspC.
* L-Aspartate => L-Asparagine. ATP + L-Aspartate + L-Glutamine + H2O <=> AMP + Diphosphate + L-Asparagine + L-Glutamate (R00578, EC 6.3.5.4). Catalysed by asparagine synthase (glutamine-hydrolysing): PANA5342_2585, asnB (PANA5342_3146).
* L-Glutamate => L-Glutamine. ATP + L-Glutamate + Ammonia <=> ADP + Orthophosphate + L-Glutamine (R00253, EC 6.3.1.2). Catalysed by glutamine synthetase: glnA (PANA5342_0102).
* L-Glutamine => L-Glutamate. 2 L-Glutamate + NADP+ <=> L-Glutamine + 2-Oxoglutarate + NADPH + H+ (R00114, EC 1.4.1.13). Catalysed by glutamate synthase (NADPH) large chain: gltB (PANA5342_3884).
* L-Threonine <=> Glycine. L-Threonine <=> Glycine + Acetaldehyde (R00751, EC 4.1.2.48). Catalysed by threonine aldolase: ltaE (PANA5342_2952).
* Glycine <=> L-Serine. 5,10-Methylenetetrahydrofolate + Glycine + H2O <=> Tetrahydrofolate + L-Serine (R00945, EC 2.1.2.1). Catalysed by glycine hydroxymethyltransferase: glyA1 (PANA5342_1167), glyA3 (PANA5342_2587).
* L-Serine => Pyruvate. L-Serine <=> Pyruvate + Ammonia (R00220, EC 4.3.1.17, 4.3.1.19). Catalysed by L-serine dehydratase: sdaA (PANA5342_2029); threonine dehydratase: ilvA, tdcB1, tdcB3.
* 2-Oxoglutarate <=> L-Glutamate. L-Alanine + 2-Oxoglutarate <=> Pyruvate + L-Glutamate (R00258, EC 2.6.1.2). Catalysed by alanine-synthesizing transaminase: yfbQ (PANA5342_1418).
* (S)-1-Pyrroline-5-carboxylate => L-Proline. L-Proline + NAD+ <=> (S)-1-Pyrroline-5-carboxylate + NADH + H+ (R01248, EC 1.5.1.2). Catalysed by pyrroline-5-carboxylate reductase: proC.
* O-Phospho-L-serine => L-Cysteine. O-Phospho-L-serine + Hydrogen sulfide <=> L-Cysteine + Orthophosphate (R07274, EC 2.5.1.47). Catalysed by cysteine synthase: cysK.
* O-Acetyl-L-serine => S-Sulfo-L-cysteine. O-Acetyl-L-serine + Thiosulfate <=> S-Sulfo-L-cysteine + Acetate (R03132, EC 2.5.1.144). Catalysed by S-sulfo-L-cysteine synthase (O-acetyl-L-serine-dependent): cysM (PANA5342_1280).
* L-Histidinol => L-Histidine. L-Histidinol + 2 NAD+ + H2O <=> L-Histidine + 2 NADH + 2 H+ (R01158, EC 1.1.1.23). Catalysed by histidinol dehydrogenase: hisD.
* L-Leucine <=> 4-Methyl-2-oxopentanoate. L-Leucine + 2-Oxoglutarate <=> 4-Methyl-2-oxopentanoate + L-Glutamate (R01090, EC 2.6.1.42). Catalysed by branched-chain amino acid aminotransferase: ilvE.

Modules complete in this genome:
* Valine/isoleucine biosynthesis, pyruvate => valine / 2-oxobutanoate => isoleucine (M00019)
* Serine biosynthesis, glycerate-3P => serine (M00020)
* Cysteine biosynthesis, serine => cysteine (M00021)
* Shikimate pathway, phosphoenolpyruvate + erythrose-4P => chorismate (M00022)
* Tryptophan biosynthesis, chorismate => tryptophan (M00023)
* Phenylalanine biosynthesis, chorismate => phenylpyruvate => phenylalanine (M00024)
* Tyrosine biosynthesis, chorismate => HPP => tyrosine (M00025)
* Histidine biosynthesis, PRPP => histidine (M00026)
* Ornithine biosynthesis, glutamate => ornithine (M00028)
* Citrate cycle, first carbon oxidation, oxaloacetate => 2-oxoglutarate (M00010)
* Glycolysis, core module involving three-carbon compounds (M00002)
* PRPP biosynthesis, ribose-5P => PRPP (M00005)
* Pentose phosphate pathway, non-oxidative phase, fructose-6P => ribose-5P (M00007)
* Proline biosynthesis, glutamate => proline (M00015)
* Lysine biosynthesis, succinyl-DAP pathway, aspartate => lysine (M00016)
* Methionine biosynthesis, aspartate => homoserine => methionine (M00017)
* Threonine biosynthesis, aspartate => homoserine => threonine (M00018)
* Isoleucine biosynthesis, threonine => 2-oxobutanoate => isoleucine (M00570)
* Leucine biosynthesis, 2-oxoisovalerate => 2-oxoisocaproate (M00432)
* Arginine biosynthesis, ornithine => arginine (M00844)
